Cardiolipin Biosynthesis CL(10:0/i-14:0/22:0/a-25:0) (SMP0181172, PW182864)

Organism: Homo sapiens
Category: Metabolic

Description
Cardiolipin (CL) is an important component of the inner mitochondrial membrane where it constitutes about 20% of the total lipid composition. It is essential for the optimal function of numerous enzymes that are involved in mitochondrial energy metabolism (Wikipedia). Cardiolipin biosynthesis occurs mainly in the mitochondria, but there also exists an alternative synthesis route for CDP-diacylglycerol that takes place in the endoplasmic reticulum. This second route may supplement this pathway. All membrane-localized enzymes are coloured dark green in the image. First, dihydroxyacetone phosphate (or glycerone phosphate) from glycolysis is used by the cytosolic enzyme glycerol-3-phosphate dehydrogenase [NAD(+)] to synthesize sn-glycerol 3-phosphate. Second, the mitochondrial outer membrane enzyme glycerol-3-phosphate acyltransferase esterifies an acyl-group to the sn-1 position of sn-glycerol 3-phosphate to form 1-acyl-sn-glycerol 3-phosphate (lysophosphatidic acid or LPA). Third, the enzyme 1-acyl-sn-glycerol-3-phosphate acyltransferase converts LPA into phosphatidic acid (PA or 1,2-diacyl-sn-glycerol 3-phosphate) by esterifying an acyl-group to the sn-2 position of the glycerol backbone. PA is then transferred to the inner mitochondrial membrane to continue cardiolipin synthesis. Fourth, magnesium-dependent phosphatidate cytidylyltransferase catalyzes the conversion of PA into CDP-diacylglycerol. Fifth, CDP-diacylglycerol--glycerol-3-phosphate 3-phosphatidyltransferase synthesizes phosphatidylglycerophosphate (PGP). Sixth, phosphatidylglycerophosphatase and protein-tyrosine phosphatase dephosphorylates PGP to form phosphatidylglycerol (PG). Last, cardiolipin synthase catalyzes the synthesis of cardiolipin by transferring a phosphatidyl group from a second CDP-diacylglycerol to PG. It requires a divalent metal cation cofactor.

References
PMID 16678169, PMID 21173190, PMID 22409430, PMID 18238778, PMID 16460752, PMID 24549054, PMID 7772607, PMID 14702039, PMID 17974005